CoA synthesis in Ruminococcaceae nov ERR1022448
Subsystem of AGORA2 Ruminococcaceae nov ERR1022448, a genome-scale metabolic model of Ruminococcaceae nov ERR1022448, version 2.01. It holds 10 reactions and 8 genes.

reaction | equation | compartment | EC | gene rule | PMID
ACPS1: acyl-carrier protein synthase | apoprotein + CoA -> acyl carrier protein + H+ + adenosine 3,5-bismonophosphate(4-) | cytosol | 2.7.8.7 | - | -
MOHMT: 3-methyl-2-oxobutanoate hydroxymethyltransferase | 3-methyl-2-oxobutanoate + H2O + 5,10-Methylenetetrahydrofolate -> 2-Dehydropantoate + 5,6,7,8-Tetrahydrofolate | cytosol | 2.1.2.11 | ERR1022448.contigs.RAST.CDS.1606 | -
DPRr: 2 dehydropantoate 2 reductase | 2-Dehydropantoate + H+ + NADPH <-> NADP+ + (R)-Pantoate | cytosol | 1.1.1.169 | ERR1022448.contigs.RAST.CDS.502 | -
PANTS: pantothenate synthase | beta-alanine + ATP + (R)-Pantoate -> AMP + H+ + (R)-Pantothenate + Diphosphate | cytosol | 6.3.2.1 | ERR1022448.contigs.RAST.CDS.1605 | -
PNTK: Pantothenate Kinase | ATP + (R)-Pantothenate -> D-4-Phosphopantothenate + ADP + H+ | cytosol | 2.7.1.33 | ERR1022448.contigs.RAST.CDS.2355 or ERR1022448.contigs.RAST.CDS.1603 | -
PPNCL3: Phosphopantothenate-Cysteine Ligase | D-4-Phosphopantothenate + ATP + L-cysteine -> N-((R)-4-Phosphopantothenoyl)-L-cysteine + AMP + H+ + Diphosphate | cytosol | 6.3.2.-, 6.3.2.5 | ERR1022448.contigs.RAST.CDS.1602 | -
PPCDC: Phosphopantothenoylcysteine Decarboxylase | N-((R)-4-Phosphopantothenoyl)-L-cysteine + H+ -> CO2 + Pantetheine 4-phosphate | cytosol | 4.1.1.36 | ERR1022448.contigs.RAST.CDS.1602 and ERR1022448.contigs.RAST.CDS.1602 | -
PTPAT: Phosphopantetheine Adenylyltransferase (Ec 2.7.7.3) | ATP + H+ + Pantetheine 4-phosphate -> Dephospho-CoA + Diphosphate | cytosol | - | ERR1022448.contigs.RAST.CDS.1973 | -
DPCOAK: Dephospho Coenzyme A Kinase | ATP + Dephospho-CoA -> ADP + CoA + H+ | cytosol | 2.7.1.24 | ERR1022448.contigs.RAST.CDS.558 | -
r0671: (R)-4-Phosphopantothenate:L-Cysteine Ligase Ec:6.3.2.5 | D-4-Phosphopantothenate + CTP + L-cysteine -> N-((R)-4-Phosphopantothenoyl)-L-cysteine + CMP + H+ + Diphosphate | cytosol | 6.3.2.5 | ERR1022448.contigs.RAST.CDS.1602 | -